One subsystem of Path2Models BMID000000140993, a genome-scale metabolic model of Planctomyces brasiliensis (strain ATCC 49424 / DSM 5305 / JCM 21570 / NBRC 103401 / IFAM 1448): 86 reactions and 100 genes.
The model assigns no subsystems; reactions are grouped by the KEGG pathway of their KEGG reaction, so a group may be only a fragment of its pathway. Arrows are two-way because the pipeline did not curate directions.

- pyruvate + ATP <-> H(+) + ADP + phosphoenolpyruvate in the intracellular. ATP:pyruvate 2-O-phosphotransferase (EC 2.7.1.40), encoded by Plabr_0461 or Plabr_2660 or MetaCyc_GH5Q_469_MONOMER.
- H(+) + pyruvate + GTP <-> H(+) + GDP(2-) + phosphoenolpyruvate in the intracellular. GTP:pyruvate 2-O-phosphotransferase (EC 2.7.1.40), encoded by Plabr_0461 or Plabr_2660.
- thioredoxin + GDP(2-) <-> thioredoxin disulfide + H2O + dGDP in the intracellular. 2'-Deoxyguanosine 5'-diphosphate:oxidized-thioredoxin 2'-oxidoreductase (EC 1.17.4.1), encoded by Plabr_4335 or Plabr_4337 or MetaCyc_GH5Q_4380_MONOMER or MetaCyc_GH5Q_4382_MONOMER.
- dGDP + ADP <-> ATP + dGMP(2-) in the intracellular. ATP:dGMP phosphotransferase (EC 2.7.4.12, 2.7.4.8), encoded by Plabr_4359.
- H2O + dGMP(2-) <-> 2'-deoxyguanosine + phosphate in the intracellular. 2'-Deoxyguanosine 5'-monophosphate phosphohydrolase (EC 3.1.3.2, 3.1.3.31, 3.1.3.5, 3.1.3.6, 3.6.1.11), encoded by Plabr_4055.
- guanine + 2-deoxy-alpha-D-ribose 1-phosphate(2-) <-> 2'-deoxyguanosine + phosphate in the intracellular. Deoxyguanosine:orthophosphate ribosyltransferase (EC 2.4.2.1, 2.4.2.4), encoded by Plabr_0060 or MetaCyc_GH5Q_60_MONOMER or MetaCyc_GH5Q_3675_MONOMER.
- H(+) + dGMP(2-) + ADP <-> ATP + 2'-deoxyguanosine in the intracellular. ATP:deoxyguanosine 5'-phosphotransferase (EC 2.7.1.113, 2.7.1.74), encoded by Plabr_4055.
- H2O + dGTP(3-) <-> H(+) + diphosphate(3-) + dGMP(2-) in the intracellular. 2'-Deoxyguanosine 5'-triphosphate diphosphohydrolase (EC 3.5.4.25, 3.6.1.-, 3.6.1.19, 3.6.1.23, 3.6.1.55, 3.6.1.56), encoded by Plabr_0540.
- H2O + L-glutamine zwitterion + 5-phosphoribosyl diphosphate <-> diphosphate(3-) + 5-phosphonato-D-ribosylaminium(1-) + L-glutamate in the intracellular. 5-phosphoribosylamine:diphosphate phospho-alpha-D-ribosyltransferase (glutamate-amidating) (EC 2.4.2.14), encoded by Plabr_4496 or MetaCyc_GH5Q_4542_MONOMER.
- H2O + 5'-xanthylate(2-) + ATP + L-glutamine zwitterion <-> 2 H(+) + diphosphate(3-) + GMP(3-) + AMP + L-glutamate in the intracellular. Xanthosine-5'-phosphate:L-glutamine amido-ligase (AMP-forming) (EC 6.3.4.1, 6.3.5.2), encoded by Plabr_4481 or MetaCyc_GH5Q_4527_MONOMER.
- H2O + ATP + L-glutamine zwitterion + N(2)-formyl-N(1)-(5-phospho-D-ribosyl)glycinamide(2-) <-> H(+) + 2-(Formamido)-N1-(5-prime-phosphoribosyl)acetamidine + ADP + L-glutamate + phosphate in the intracellular. 5'-Phosphoribosylformylglycinamide:L-glutamine amido-ligase (ADP-forming) (EC 6.3.5.3), encoded by Plabr_0404 or Plabr_3961 or MetaCyc_GH5Q_411_MONOMER or MetaCyc_GH5Q_4006_MONOMER.
- H(+) + ATP + 2-(Formamido)-N1-(5-prime-phosphoribosyl)acetamidine <-> H(+) + 5-amino-1-(5-phosphonato-D-ribosyl)imidazol-3-ium + ADP + phosphate in the intracellular. 2-(Formamido)-N1-(5-phosphoribosyl)acetamidine cyclo-ligase (ADP-forming) (EC 6.3.3.1), encoded by Plabr_2938 or MetaCyc_GH5Q_2976_MONOMER.
- 2 H(+) + 5-carboxylatoamino-1-(5-O-phosphonato-D-ribosyl)imidazole(3-) + ADP + phosphate <-> ATP + 5-amino-1-(5-phosphonato-D-ribosyl)imidazol-3-ium + bicarbonate in the intracellular. 5-amino-1-(5-phospho-D-ribosyl)imidazole:carbon-dioxide ligase (ADP-forming) (EC 6.3.4.18), encoded by Plabr_1805 or MetaCyc_GH5Q_1829_MONOMER.
- 2 H(+) + 5-amino-1-(5-phosphonato-D-ribosyl)imidazole-4-carboxylate <-> CO(2) + 5-amino-1-(5-phosphonato-D-ribosyl)imidazol-3-ium in the intracellular. 1-(5-phospho-D-ribosyl)-5-amino-4-imidazolecarboxylate carboxy-lyase (EC 4.1.1.21), encoded by MetaCyc_GH5Q_1829_MONOMER or MetaCyc_GH5Q_1830_MONOMER.
- 2 H(+) + carbamoyl phosphate(2-) + ADP <-> CO(2) + NH4(+) + ATP in the intracellular. ATP:carbamate phosphotransferase (EC 2.7.2.2), no gene assigned.
- 2 H(+) + diphosphate(3-) + GMP(3-) + AMP <-> NH4(+) + 5'-xanthylate(2-) + ATP in the intracellular. Xanthosine-5'-phosphate:ammonia ligase (AMP-forming) (EC 6.3.4.1, 6.3.5.2), encoded by Plabr_4481 or MetaCyc_GH5Q_4527_MONOMER.
- H(+) + H2O + guanine <-> NH4(+) + 9H-xanthine in the intracellular. Guanine aminohydrolase (EC 3.5.4.3), no gene assigned.
- H(+) + H2O + 2'-deoxyadenosine <-> NH4(+) + 2'-deoxyinosine in the intracellular. Deoxyadenosine aminohydrolase (EC 3.5.4.17, 3.5.4.4), no gene assigned.
- hypoxanthine + 2-deoxy-alpha-D-ribose 1-phosphate(2-) <-> phosphate + 2'-deoxyinosine in the intracellular. Deoxyinosine:orthophosphate ribosyltransferase (EC 2.4.2.1, 2.4.2.4), encoded by Plabr_0060 or MetaCyc_GH5Q_60_MONOMER or MetaCyc_GH5Q_3675_MONOMER.
- H(+) + H2O + adenosine <-> NH4(+) + inosine in the intracellular. Adenosine aminohydrolase (EC 3.5.4.4), no gene assigned.
- inosine + phosphate <-> IMP(2-) + H2O in the intracellular. Inosine 5'-monophosphate phosphohydrolase (EC 3.1.3.1, 3.1.3.31, 3.1.3.5), encoded by Plabr_4055 or MetaCyc_GH5Q_3434_MONOMER or MetaCyc_GH5Q_4100_MONOMER.
- H(+) + IMP(2-) + L-aspartate(1-) + GTP <-> 2 H(+) + GDP(2-) + N(6)-(1,2-dicarboxylatoethyl)-AMP(4-) + phosphate in the intracellular. IMP:L-aspartate ligase (GDP-forming) (EC 6.3.4.4), encoded by Plabr_2181 or MetaCyc_GH5Q_2212_MONOMER.
- AMP + fumarate(2-) <-> N(6)-(1,2-dicarboxylatoethyl)-AMP(4-) in the intracellular. N6-(1,2-dicarboxyethyl)AMP AMP-lyase (fumarate-forming) (EC 4.3.2.2), encoded by Plabr_4652 or MetaCyc_GH5Q_4706_MONOMER.
- H(+) + GMP(3-) + ATP <-> GDP(2-) + ADP in the intracellular. ATP:GMP phosphotransferase (EC 2.7.4.8), encoded by Plabr_4359 or MetaCyc_GH5Q_4404_MONOMER.
- A 3'-phosphopolynucleotide + phosphate <-> GDP(2-) + A 3'-phosphopolynucleotide in the intracellular. polyribonucleotide:phosphate guanylyltransferase (EC 2.7.7.8), encoded by Plabr_4488.
- A 3'-phosphopolynucleotide + phosphate <-> A 3'-phosphopolynucleotide + ADP in the intracellular. polyribonucleotide:phosphate adenylyltransferase (EC 2.7.7.8), encoded by Plabr_4488.
- ATP + A 3'-phosphopolynucleotide <-> diphosphate(3-) + A 3'-phosphopolynucleotide in the intracellular. ATP:polynucleotide adenylyltransferase (EC 2.7.7.19, 2.7.7.48, 2.7.7.6), encoded by Plabr_0324 or Plabr_2005 or Plabr_2006 or Plabr_2081 or Plabr_4360.
- A 3'-phosphopolynucleotide + GTP <-> diphosphate(3-) + A 3'-phosphopolynucleotide in the intracellular. GTP:RNA guanylyltransferase (DNA-directed) (EC 2.7.7.48, 2.7.7.6), encoded by Plabr_0324 or Plabr_2005 or Plabr_2006 or Plabr_2081 or Plabr_4360.
- ATP <-> diphosphate(3-) + 3',5'-cyclic AMP(1-) in the intracellular. ATP diphosphate-lyase (cyclizing; 3',5'-cyclic-AMP-forming) (EC 4.6.1.1), encoded by Plabr_3391 or MetaCyc_GH5Q_2573_MONOMER or MetaCyc_GH5Q_3432_MONOMER.
- diphosphate(3-) + DNA <-> dATP + DNA in the intracellular. Deoxyadenosine 5'-triphosphate:DNA deoxynucleotidyltransferase (DNA-directed) (EC 2.7.7.7), encoded by Plabr_0778 or Plabr_1439 or Plabr_1519 or Plabr_1649 or Plabr_2348 or Plabr_4720.
- ATP + dADP <-> dATP + ADP in the intracellular. ATP:dADP phosphotransferase (EC 2.7.4.6), encoded by Plabr_2660 or Plabr_0461 or MetaCyc_GH5Q_2694_MONOMER.
- pyruvate + dATP <-> H(+) + dADP + phosphoenolpyruvate in the intracellular. dATP:pyruvate 2-O-phosphotransferase (EC 2.7.1.40), encoded by Plabr_0461 or Plabr_2660.
- thioredoxin + ADP <-> thioredoxin disulfide + H2O + dADP in the intracellular. 2'-Deoxyadenosine 5'-diphosphate:oxidized-thioredoxin 2'-oxidoreductase (EC 1.17.4.1), encoded by Plabr_4335 or Plabr_4337 or MetaCyc_GH5Q_4380_MONOMER or MetaCyc_GH5Q_4382_MONOMER or MetaCyc_GH5Q_2328_MONOMER.
- dADP + ADP <-> ATP + dAMP in the intracellular. ATP:dAMP phosphotransferase (EC 2.7.4.11, 2.7.4.3), encoded by Plabr_3666.
- H2O + dAMP <-> 2'-deoxyadenosine + phosphate in the intracellular. 2'-Deoxyadenosine 5'-monophosphate phosphohydrolase (EC 3.1.3.5), encoded by Plabr_4055.
- adenine + 2-deoxy-alpha-D-ribose 1-phosphate(2-) <-> 2'-deoxyadenosine + phosphate in the intracellular. Deoxyadenosine:orthophosphate ribosyltransferase (EC 2.4.2.1, 2.4.2.4), encoded by Plabr_0060.
- H(+) + dAMP + ADP <-> ATP + 2'-deoxyadenosine in the intracellular. ATP:deoxyadenosine 5'-phosphotransferase (EC 2.7.1.74, 2.7.1.76), encoded by Plabr_4055.
- pyruvate + dGTP(3-) <-> H(+) + dGDP + phosphoenolpyruvate in the intracellular. dGTP:pyruvate 2-O-phosphotransferase (EC 2.7.1.40), encoded by Plabr_0461 or Plabr_2660.
- H(+) + ATP + dGDP <-> dGTP(3-) + ADP in the intracellular. ATP:dGDP phosphotransferase (EC 2.7.4.6), encoded by Plabr_2660 or Plabr_0461 or MetaCyc_GH5Q_2694_MONOMER.
- diphosphate(3-) + DNA <-> dGTP(3-) + DNA in the intracellular. Deoxyguanosine 5'-triphosphate:DNA deoxynucleotidyltransferase (DNA-directed) (EC 2.7.7.7), encoded by Plabr_0778 or Plabr_1439 or Plabr_1519 or Plabr_1649 or Plabr_2348 or Plabr_4720.
- adenine + 5-phosphoribosyl diphosphate <-> diphosphate(3-) + AMP in the intracellular. AMP:diphosphate phospho-D-ribosyltransferase (EC 2.4.2.7, 2.4.2.8), encoded by Plabr_0137 or MetaCyc_GH5Q_140_MONOMER.
- hypoxanthine + 5-phosphoribosyl diphosphate <-> diphosphate(3-) + IMP(2-) in the intracellular. IMP:diphosphate phospho-D-ribosyltransferase (EC 2.4.2.8), encoded by Plabr_4048 or MetaCyc_GH5Q_4093_MONOMER.
- H(+) + NADH(2-) + 5'-xanthylate(2-) <-> IMP(2-) + H2O + NAD(+) in the intracellular. IMP:NAD+ oxidoreductase (EC 1.1.1.205), encoded by Plabr_2329 or MetaCyc_GH5Q_2362_MONOMER.
- H2O + ITP(3-) <-> H(+) + diphosphate(3-) + IMP(2-) in the intracellular. Inosine 5'-triphosphate pyrophosphohydrolase (EC 3.6.1.-, 3.6.1.19, 3.6.1.8), encoded by Plabr_0540.
- IMP(2-) + H2O <-> 5-formamido-1-(5-phospho-D-ribosyl)imidazole-4-carboxamide(2-) in the intracellular. IMP 1,2-hydrolase (decyclizing) (EC 2.1.2.3, 3.5.4.10), encoded by Plabr_1399 or MetaCyc_GH5Q_1419_MONOMER.
- 10-formyltetrahydrofolate(2-) + 5-amino-1-(5-phospho-D-ribosyl)imidazole-4-carboxamide(2-) <-> 5-formamido-1-(5-phospho-D-ribosyl)imidazole-4-carboxamide(2-) + (6S)-5,6,7,8-tetrahydrofolate in the intracellular. 10-Formyltetrahydrofolate:5'-phosphoribosyl-5-amino-4-imidazolecarboxamide formyltransferase (EC 2.1.2.3), encoded by Plabr_1399 or Plabr_2024 or MetaCyc_GH5Q_1419_MONOMER.
- ATP + 5-amino-1-(5-phospho-D-ribosyl)imidazole-4-carboxamide(2-) + formate <-> 5-formamido-1-(5-phospho-D-ribosyl)imidazole-4-carboxamide(2-) + ADP + phosphate in the intracellular. 5-formaminoimidazole-4-carboxamide-1-beta-D-ribofuranosyl 5'-monophosphate synthetase (EC 6.3.4.-), encoded by Plabr_1399.
- H(+) + N(2)-formyl-N(1)-(5-phospho-D-ribosyl)glycinamide(2-) + (6S)-5,6,7,8-tetrahydrofolate <-> 10-formyltetrahydrofolate(2-) + N(1)-(5-phospho-D-ribosyl)glycinamide(1-) in the intracellular. 10-Formyltetrahydrofolate:5'-phosphoribosylglycinamide formyltransferase (EC 2.1.2.2), encoded by Plabr_2024 or Plabr_1399 or MetaCyc_GH5Q_2054_MONOMER.
- H(+) + N(1)-(5-phospho-D-ribosyl)glycinamide(1-) + ADP + phosphate <-> glycine + ATP + 5-phosphonato-D-ribosylaminium(1-) in the intracellular. 5-Phospho-D-ribosylamine:glycine ligase (ADP-forming) (EC 6.3.4.13), encoded by Plabr_2797 or MetaCyc_GH5Q_2832_MONOMER.
- hypoxanthine + D-ribose 5-phosphate <-> IMP(2-) + H2O in the intracellular. 5'-Inosinate phosphoribohydrolase (EC 3.2.2.12), encoded by Plabr_4048.
- 9H-xanthine + 5-phosphoribosyl diphosphate <-> diphosphate(3-) + 5'-xanthylate(2-) in the intracellular. XMP:pyrophosphate phosphoribosyltransferase (EC 2.4.2.22, 2.4.2.8), encoded by Plabr_4048.
- guanine + 5-phosphoribosyl diphosphate <-> diphosphate(3-) + GMP(3-) in the intracellular. GMP:diphosphate 5-phospho-alpha-D-ribosyltransferase (EC 2.4.2.22, 2.4.2.7, 2.4.2.8), encoded by Plabr_4048 or Plabr_0137 or MetaCyc_GH5Q_4093_MONOMER.
- guanosine + phosphate <-> GMP(3-) + H2O in the intracellular. Guanosine 5'-monophosphate phosphohydrolase (EC 3.1.3.1, 3.1.3.2, 3.1.3.25, 3.1.3.31, 3.1.3.5, 3.1.3.6, 3.6.1.11), encoded by Plabr_4055 or MetaCyc_GH5Q_3434_MONOMER or MetaCyc_GH5Q_4100_MONOMER.
- H2O + GTP <-> H(+) + diphosphate(3-) + GMP(3-) in the intracellular. GTP diphosphohydrolase (diphosphate-forming) (EC 3.5.4.25, 3.6.1.19, 3.6.1.55, 3.6.1.8, 3.6.1.9), encoded by Plabr_0540.
- H(+) + ATP + sulfate <-> diphosphate(3-) + adenosine 5'-phosphosulfate in the intracellular. ATP:sulfate adenylyltransferase (EC 2.7.7.4), encoded by Plabr_2737 or MetaCyc_GH5Q_2771_MONOMER.
- H(+) + 3'-phosphoadenosine-5'-phosphosulfate + ADP <-> adenosine 5'-phosphosulfate + ATP in the intracellular. ATP:adenylylsulfate 3'-phosphotransferase (EC 2.7.1.25), encoded by Plabr_4620 or Plabr_1770 or Plabr_2000 or MetaCyc_GH5Q_4674_MONOMER.
- H(+) + diphosphate(3-) + 5'-xanthylate(2-) <-> XTP(3-) + H2O in the intracellular. XTP pyrophosphohydrolase (EC 3.6.1.-, 3.6.1.19), encoded by Plabr_0540.
- dITP + H2O <-> H(+) + diphosphate(3-) + dIMP in the intracellular. 2'-Deoxyinosine-5'-triphosphate pyrophosphohydrolase (EC 3.6.1.-, 3.6.1.19), encoded by Plabr_0540.
- diphosphate(3-) + 3',5'-cyclic GMP(1-) <-> GTP in the intracellular. GTP diphosphate-lyase (cyclizing; 3',5'-cyclic-GMP-forming) (EC 4.6.1.1, 4.6.1.2), encoded by Plabr_3391 or MetaCyc_GH5Q_2573_MONOMER.
- 5-phosphoribosyl diphosphate + 5-amino-4-imidazolecarboxyamide <-> diphosphate(3-) + 5-amino-1-(5-phospho-D-ribosyl)imidazole-4-carboxamide(2-) in the intracellular. 1-(5'-Phosphoribosyl)-5-amino-4-imidazolecarboxamide:pyrophosphate phosphoribosyltransferase (EC 2.4.2.7), encoded by Plabr_0137.
- (2S)-2-[5-amino-1-(5-O-phosphonato-beta-D-ribosyl)imidazole-4-carboxamido]succinate <-> 5-amino-1-(5-phospho-D-ribosyl)imidazole-4-carboxamide(2-) + fumarate(2-) in the intracellular. 1-(5'-Phosphoribosyl)-5-amino-4-(N-succinocarboxamide)-imidazole AMP-lyase (EC 4.3.2.2), encoded by Plabr_4652 or MetaCyc_GH5Q_4706_MONOMER.
- H(+) + guanosine 3',5'-bis(diphosphate) + H2O <-> diphosphate(3-) + GDP(2-) in the intracellular. guanosine-3',5'-bis(diphosphate) 3'-diphosphohydrolase (EC 3.1.7.2), no gene assigned.
- H(+) + GTP + ADP <-> ATP + GDP(2-) in the intracellular. ATP:GDP phosphotransferase (EC 2.7.4.6, 2.7.4.8), encoded by Plabr_2660 or Plabr_0461.
- H(+) + H2O + GTP <-> H(+) + GDP(2-) + phosphate in the intracellular. GTP phosphohydrolase (EC 3.6.1.15, 3.6.1.3, 3.6.1.5, 3.6.5.-, 3.6.5.1, 3.6.5.2, 3.6.5.3, 3.6.5.4, 3.6.5.5, 3.6.5.6, 3.6.5.n1), encoded by MetaCyc_GH5Q_492_MONOMER.
- H2O + 5'-xanthylate(2-) <-> xanthosine + phosphate in the intracellular. Xanthosine 5'-phosphate phosphohydrolase (EC 3.1.3.5), encoded by Plabr_4055 or MetaCyc_GH5Q_3434_MONOMER or MetaCyc_GH5Q_4100_MONOMER.
- 9H-xanthine + alpha-D-ribose 1-phosphate(2-) <-> xanthosine + phosphate in the intracellular. Xanthosine:orthophosphate ribosyltransferase (EC 2.4.2.-, 2.4.2.1), encoded by Plabr_0060 or MetaCyc_GH5Q_60_MONOMER or MetaCyc_GH5Q_3675_MONOMER.
- hypoxanthine + alpha-D-ribose 1-phosphate(2-) <-> inosine + phosphate in the intracellular. inosine:phosphate alpha-D-ribosyltransferase (EC 2.4.2.1, 2.4.2.15, 2.4.2.44), encoded by Plabr_0060 or MetaCyc_GH5Q_60_MONOMER or MetaCyc_GH5Q_3675_MONOMER.
- H(+) + AMP + 5-phosphoribosyl diphosphate <-> ATP + D-ribose 5-phosphate in the intracellular. ATP:D-ribose-5-phosphate diphosphotransferase (EC 2.7.6.1), encoded by Plabr_4020 or Plabr_4511 or MetaCyc_GH5Q_4065_MONOMER or MetaCyc_GH5Q_4557_MONOMER.
- H2O + ADP-D-ribose <-> 2 H(+) + AMP + D-ribose 5-phosphate in the intracellular. ADP-ribose ribophosphohydrolase (EC 3.6.1.-, 3.6.1.13, 3.6.1.21, 3.6.1.53), encoded by Plabr_1643.
- H(+) + (2S)-2-[5-amino-1-(5-O-phosphonato-beta-D-ribosyl)imidazole-4-carboxamido]succinate + ADP + phosphate <-> ATP + L-aspartate(1-) + 5-amino-1-(5-phosphonato-D-ribosyl)imidazole-4-carboxylate in the intracellular. 1-(5-Phosphoribosyl)-5-amino-4-carboxyimidazole:L-aspartate ligase (ADP-forming) (EC 6.3.2.6), encoded by Plabr_1251 or MetaCyc_GH5Q_1268_MONOMER.
- 5-amino-1-(5-phosphonato-D-ribosyl)imidazole-4-carboxylate <-> 5-carboxylatoamino-1-(5-O-phosphonato-D-ribosyl)imidazole(3-) in the intracellular. 5-carboxyamino-1-(5-phospho-D-ribosyl)imidazole carboxymutase (EC 5.4.99.18), encoded by Plabr_1806 or MetaCyc_GH5Q_1830_MONOMER.
- ATP + ADP <-> ATP + ADP in the intracellular. ATP:ADP phosphatransferase (EC 2.4.2.12, 2.7.4.6, 3.6.4.10), encoded by Plabr_2660 or Plabr_0461.
- AMP + ATP <-> 2 ADP in the intracellular. ATP:AMP phosphotransferase (EC 2.7.4.3), encoded by Plabr_3666 or MetaCyc_GH5Q_3709_MONOMER.
- H(+) + ATP + IDP <-> ITP(3-) + ADP in the intracellular. ATP:IDP phosphotransferase (EC 2.7.4.6), encoded by Plabr_2660.
- 2 H(+) + guanosine 3',5'-bis(diphosphate) + phosphate <-> H(+) + guanosine 3'-diphosphate 5'-triphosphate + H2O in the intracellular. guanosine 3'-diphosphate 5'-triphosphate 5'-phosphohydrolase (EC 3.6.1.11, 3.6.1.40), encoded by Plabr_2676 or MetaCyc_GH5Q_2710_MONOMER.
- H(+) + AMP + guanosine 3'-diphosphate 5'-triphosphate <-> ATP + GTP in the intracellular. ATP:GTP 3'-diphosphotransferase (EC 2.7.6.5), no gene assigned.
- dIDP + ATP <-> dITP + ADP in the intracellular. ATP:dIDP phosphotransferase (EC 2.7.4.6), encoded by Plabr_2660.
- H2O + ATP <-> H(+) + ADP + phosphate in the intracellular. ATP phosphohydrolase (EC 3.6.3.6), encoded by Plabr_3014 or Plabr_3016 or Plabr_3017 or Plabr_3018 or Plabr_3019 or Plabr_3020 or MetaCyc_GH5Q_3720_MONOMER or MetaCyc_GH5Q_447_MONOMER or MetaCyc_GH5Q_801_MONOMER or MetaCyc_GH5Q_2239_MONOMER or MetaCyc_GH5Q_4130_MONOMER or MetaCyc_GH5Q_4347_MONOMER or MetaCyc_GH5Q_4432_MONOMER or MetaCyc_GH5Q_4765_MONOMER or MetaCyc_GH5Q_548_MONOMER or MetaCyc_GH5Q_717_MONOMER or MetaCyc_GH5Q_1013_MONOMER.
- H(+) + AMP + ADP <-> adenosine + ATP in the intracellular. ATP:adenosine 5'-phosphotransferase (EC 2.7.1.20, 2.7.1.74), encoded by Plabr_4055.
- adenosine + phosphate <-> AMP + H2O in the intracellular. Adenosine 5'-monophosphate phosphohydrolase (EC 3.1.3.1, 3.1.3.2, 3.1.3.31, 3.1.3.5, 3.1.3.6, 3.6.1.11, 3.6.1.5, 3.6.1.9), encoded by Plabr_4055 or MetaCyc_GH5Q_3434_MONOMER or MetaCyc_GH5Q_4100_MONOMER.
- adenosine + phosphate <-> adenine + alpha-D-ribose 1-phosphate(2-) in the intracellular. Adenosine:phosphate alpha-D-ribosyltransferase (EC 2.4.2.1, 2.4.2.28), encoded by Plabr_0060 or MetaCyc_GH5Q_60_MONOMER or MetaCyc_GH5Q_3675_MONOMER.
- H2O + adenosine <-> adenine + beta-D-ribose in the intracellular. Adenosine ribohydrolase (EC 3.2.2.1, 3.2.2.7, 3.2.2.8), encoded by Plabr_0060.
- guanine + alpha-D-ribose 1-phosphate(2-) <-> guanosine + phosphate in the intracellular. guanosine:phosphate alpha-D-ribosyltransferase (EC 2.4.2.1, 2.4.2.15), encoded by Plabr_0060 or MetaCyc_GH5Q_60_MONOMER or MetaCyc_GH5Q_3675_MONOMER.
- H2O + Allantoin <-> H(+) + allantoate in the intracellular. Allantoin amidohydrolase (EC 3.5.2.5), encoded by MetaCyc_GH5Q_325_MONOMER.
- H2O + allantoate <-> urea + (-)-ureidoglycolate in the intracellular. Allantoate amidinohydrolase (EC 3.5.3.4), no gene assigned.
- urea + glyoxylate <-> (-)-ureidoglycolate in the intracellular. (S)-ureidoglycolate urea-lyase (glyoxylate-forming) (EC 4.3.2.3), encoded by MetaCyc_GH5Q_1287_MONOMER.

Subsystem: Purine metabolism